One subsystem of SGB_010 (petemeng/metagenomics-best-practices), a genome-scale metabolic model of an organism or community that the file does not name: 39 reactions and 7 genes.

1. ATP phosphohydrolase (protein-secreting), EC 7.1.2.2
   H2O + ATP -> Phosphate + H+ + ADP  (cytosol)
   Genes: SGB_010__k141_19177_156 or SGB_010__k141_19177_84 or SGB_010__k141_21780_37

2. ATP:2'-deoxy-5-hydroxymethylcytidine-5'-diphosphate phosphotransferase, EC 2.7.4.6
   ATP + 2'-Deoxy-5-hydroxymethylcytidine-5'-diphosphate <-> ADP + 2'-Deoxy-5-hydroxymethylcytidine-5'-triphosphate  (cytosol)
   Genes: SGB_010__k141_33110_53

3. ATP:5-hydroxymethyldeoxycytidylate phosphotransferase, EC 2.7.4.12, 2.7.4.13, 2.7.4.9
   ADP + 2'-Deoxy-5-hydroxymethylcytidine-5'-diphosphate <-> H+ + ATP + 5-Hydroxymethyldeoxycytidylate  (cytosol)
   Genes: SGB_010__k141_17091_1

4. ATP:UDP phosphotransferase, EC 2.7.4.6
   ATP + UDP <-> ADP + UTP  (cytosol)
   Genes: SGB_010__k141_33110_53

5. UTP phosphohydrolase, EC 3.6.1.15
   H2O + UTP -> Phosphate + H+ + UDP  (cytosol)
   Genes: SGB_010__k141_19177_156

6. ATP:GDP phosphotransferase, EC 2.7.4.6
   ATP + GDP <-> ADP + GTP  (cytosol)
   Genes: SGB_010__k141_33110_53

7. GTP phosphohydrolase (vesicle-releasing), EC 3.6.1.15
   H2O + GTP -> Phosphate + H+ + GDP  (cytosol)
   Genes: SGB_010__k141_19177_156

8. Thiamin diphosphate phosphohydrolase, EC 3.6.1.15
   H2O + TPP -> Phosphate + 2 H+ + Thiamine phosphate  (cytosol)
   Genes: SGB_010__k141_19177_156

9. ATP:(d)GMP phosphotransferase, EC 2.7.4.12, 2.7.4.13, 2.7.4.9
   H+ + ATP + dGMP <-> ADP + dGDP  (cytosol)
   Genes: SGB_010__k141_17091_1

10. ATP:dGDP phosphotransferase, EC 2.7.4.6
   ATP + dGDP <-> ADP + dGTP  (cytosol)
   Genes: SGB_010__k141_33110_53

11. nucleoside triphosphate phosphohydrolase, EC 3.6.1.15
   H2O + dGTP -> Phosphate + H+ + dGDP  (cytosol)
   Genes: SGB_010__k141_19177_156

12. ATP:deoxynucleoside-phosphate phosphotransferase, EC 2.7.4.12, 2.7.4.13, 2.7.4.9
   ATP + Deoxynucleoside phosphate <-> ADP + Deoxynucleoside diphosphate  (cytosol)
   Genes: SGB_010__k141_17091_1

13. nucleoside-triphosphatase (XTP), EC 3.6.1.15
   H2O + XTP -> Phosphate + H+ + XDP  (cytosol)
   Genes: SGB_010__k141_19177_156

14. ATP:nucleoside-diphosphate phosphotransferase, EC 2.7.4.6
   ATP + NDP <-> ADP + NTP  (cytosol)
   Genes: SGB_010__k141_33110_53

15. NTP phosphohydrolase, EC 3.6.1.15
   H2O + NTP -> Phosphate + H+ + NDP  (cytosol)
   Genes: SGB_010__k141_19177_156

16. CTP phosphohydrolase, EC 3.6.1.15
   H2O + CTP -> Phosphate + H+ + CDP  (cytosol)
   Genes: SGB_010__k141_19177_156

17. ATP:CDP phosphotransferase, EC 2.7.4.6
   ATP + CDP <-> ADP + CTP  (cytosol)
   Genes: SGB_010__k141_33110_53

18. 2'-Deoxycytidine diphosphate:oxidized-thioredoxin 2'-oxidoreductase, EC 1.17.4.1
   CDP + trdrd -> H2O + dCDP + trdox  (cytosol)

19. ATP:dCDP phosphotransferase, EC 2.7.4.6
   ATP + dCDP <-> ADP + dCTP  (cytosol)
   Genes: SGB_010__k141_33110_53

20. dCTP aminohydrolase (dUMP-forming), EC 3.5.4.30
   2 H2O + dCTP -> PPi + H+ + NH3 + dUMP  (cytosol)
   Genes: SGB_010__k141_7626_122

21. ATP:dUMP phosphotransferase, EC 2.7.4.12, 2.7.4.13, 2.7.4.9
   H+ + ATP + dUMP <-> ADP + dUDP  (cytosol)
   Genes: SGB_010__k141_17091_1

22. ATP:dUDP phosphotransferase, EC 2.7.4.6
   ATP + dUDP <-> ADP + dUTP  (cytosol)
   Genes: SGB_010__k141_33110_53

23. dUTP nucleotidohydrolase, EC 3.6.1.15
   H2O + dUTP -> Phosphate + H+ + dUDP  (cytosol)
   Genes: SGB_010__k141_19177_156

24. 5,10-Methylenetetrahydrofolate:dUMP C-methyltransferase, EC 2.1.1.45
   5-10-Methylenetetrahydrofolate + dUMP -> dTMP + Dihydrofolate  (cytosol)
   Genes: SGB_010__k141_42662_63

25. ATP:dTMP phosphotransferase, EC 2.7.4.12, 2.7.4.13, 2.7.4.9
   H+ + ATP + dTMP <-> ADP + dTDP  (cytosol)
   Genes: SGB_010__k141_17091_1

26. ATP:dTDP phosphotransferase, EC 2.7.4.6
   ATP + dTDP <-> ADP + TTP  (cytosol)
   Genes: SGB_010__k141_33110_53

27. NUCLEOSIDE-TRIPHOSPHATASE-RXN, EC 3.6.1.15
   H2O + TTP -> Phosphate + H+ + dTDP  (cytosol)
   Genes: SGB_010__k141_19177_156

28. TMDSf, EC 2.1.1.45
   5-10-Methylenetetrahydrofolate + dUMP + FMNH2 <-> H+ + FMN + Tetrahydrofolate + dTMP  (cytosol)
   Genes: SGB_010__k141_42662_63

29. nucleoside triphosphate phosphohydrolase, EC 3.6.1.15
   H2O + dCTP -> Phosphate + H+ + dCDP  (cytosol)
   Genes: SGB_010__k141_19177_156

30. 2'-Deoxyribonucleoside diphosphate:oxidized-thioredoxin 2'-oxidoreductase, EC 1.17.4.1
   H2O + trdox + 2'-Deoxyribonucleoside diphosphate <-> trdrd + Ribonucleoside diphosphate  (cytosol)

31. 2'-Deoxyadenosine 5'-diphosphate:oxidized-thioredoxin 2'-oxidoreductase, EC 1.17.4.1
   ADP + trdrd -> H2O + dADP + trdox  (cytosol)

32. ATP:dADP phosphotransferase, EC 2.7.4.6
   ATP + dADP <-> ADP + dATP  (cytosol)
   Genes: SGB_010__k141_33110_53

33. nucleoside triphosphate phosphohydrolase, EC 3.6.1.15
   H2O + dATP -> Phosphate + H+ + dADP  (cytosol)
   Genes: SGB_010__k141_19177_156

34. 2'-Deoxyguanosine 5'-diphosphate:oxidized-thioredoxin 2'-oxidoreductase, EC 1.17.4.1
   GDP + trdrd -> H2O + dGDP + trdox  (cytosol)

35. 2'-Deoxyuridine 5'-diphosphate:oxidized-thioredoxin 2'-oxidoreductase, EC 1.17.4.1
   UDP + trdrd -> H2O + dUDP + trdox  (cytosol)

36. ITP phosphohydrolase, EC 3.6.1.15
   H2O + ITP -> Phosphate + H+ + IDP  (cytosol)
   Genes: SGB_010__k141_19177_156

37. ATP:IDP phosphotransferase, EC 2.7.4.6
   ATP + IDP <-> ADP + ITP  (cytosol)
   Genes: SGB_010__k141_33110_53

38. ATP:dIDP phosphotransferase, EC 2.7.4.6
   ATP + dIDP <-> ADP + dITP  (cytosol)
   Genes: SGB_010__k141_33110_53

39. nucleoside-triphosphatase (dITP), EC 3.6.1.15
   H2O + dITP -> Phosphate + H+ + dIDP  (cytosol)
   Genes: SGB_010__k141_19177_156

Subsystem: pyrimidine deoxyribonucleotides de novo biosynthesis IV